Reactions with no subsystem in Haemophilus pittmaniae (metagenomic species pangenome msp_1476) (part 1 of 2)
Subsystem of Gut microbiome atlas model msp_1476, a genome-scale metabolic model of Haemophilus pittmaniae (metagenomic species pangenome msp_1476). It holds 423 reactions.

reaction | equation | compartment | EC | gene rule | PMID
Triphosphate phosphohydrolase | Phosphate + PPi => H2O + Triphosphate | cytosol | 3.6.1.25, 3.6.1.1 | - | -
adenylate kinase (Inorganic triphosphate) | AMP + H+ + Triphosphate <=> ADP + PPi | cytosol | 2.7.4.3 | - | -
Adenosine 3',5'-bisphosphate 3'(2')-phosphohydrolase | H2O + Adenosine 3-5-bisphosphate => Phosphate + AMP + H+ | cytosol | 3.1.3.7 | - | -
ATP:D-fructose 6-phosphotransferase | ATP + D-Fructose => ADP + D-fructose-6-phosphate | cytosol | 2.7.1.1, 2.7.1.4 | - | -
CTP:D-fructose-6-phosphate 1-phosphotransferase | CTP + D-fructose-6-phosphate => CDP + D-fructose-1,6-bisphosphate | cytosol | 2.7.1.11 | - | -
CTP:pyruvate O2-phosphotransferase | Phosphoenolpyruvate + CDP => Pyruvate + CTP | cytosol | 2.7.1.40 | - | -
Cystathionine L-homocysteine-lyase (deaminating) | H2O + Cystathionine <=> NH3 + Pyruvate + Homocysteine | cytosol | 4.4.1.8 | - | -
pyruvate:[dihydrolipoyllysine-residue | Pyruvate + H+ + Lipoamide => CO2 + S-Acetyldihydrolipoamide | cytosol | 1.2.4.1 | - | -
2-Acetolactate pyruvate-lyase (carboxylating) | TPP + ALCTT <=> Pyruvate + 2-Hydroxyethyl-ThPP | cytosol | 2.2.1.6 | - | -
Phosphoenolpyruvate:protein-L-histidine N-pros-phosphotransferase | Pyruvate + H+ + Protein N-pros-phosphohistidine => Phosphoenolpyruvate + Protein histidine | cytosol | 2.7.3.9 | - | -
UTP:pyruvate O2-phosphotransferase | UDP + Phosphoenolpyruvate => Pyruvate + UTP | cytosol | 2.7.1.40 | - | -
PDH2 | CoA + Pyruvate + FMN + H+ => CO2 + Acetyl-CoA + FMNH2 | cytosol | 1.2.7.1 | - | -
KAS8 | 14 NADPH + Acetyl-CoA + 20 H+ + 7 Malonyl-CoA => 6 H2O + 14 NADP + 8 CoA + 7 CO2 + Palmitate | cytosol | 2.3.1.41 | - | -
2-acyl-glycerophospho-ethanolamine acyltransferase (n-C16:0) | ATP + H+ + Palmitate + 2-Acyl-sn-glycero-3-phosphoethanolamine (n-C16:0) => PPi + AMP + phosphatidylethanolamine dihexadecanoyl | cytosol | 2.3.1.40 | - | -
Phosphatidylserine decarboxylase (n-C16:0) | 2 H+ + phosphatidylserine dihexadecanoyl <=> CO2 + phosphatidylethanolamine dihexadecanoyl | cytosol | 4.1.1.65 | - | -
2-acyl-glycerophospho-glycerol acyltransferase (n-C16:0) | ATP + H+ + Palmitate + 2-Acyl-sn-glycero-3-phosphoglycerol hexadecanoyl => PPi + AMP + Phosphatidylglycerol dihexadecanoyl | cytosol | 2.3.1.40 | - | -
acyl-[acyl-carrier-protein] synthetase  (n-C16:0) | ATP + H+ + Palmitate + ACP <=> PPi + AMP + Palmitoyl-ACP | cytosol | 6.2.1.20 | - | -
3-oxoacyl-[acyl-carrier-protein] synthase (n-C18:0) | H+ + Malonyl-acyl-carrierprotein- + Palmitoyl-ACP => CO2 + ACP + 3-Oxooctadecanoyl-[acyl-carrier protein] | cytosol | 2.3.1.41 | - | -
acyl-[acyl-carrier-protein] synthetase (n-C14:0) | ATP + H+ + Myristic acid + ACP <=> PPi + AMP + Myristoyl-ACP | cytosol | 6.2.1.20 | - | -
1-tetradecanoyl-sn-glycerol 3-phosphate O-acyltransferase (n-C14:0) | Myristoyl-ACP + 1-tetradecanoyl-sn-glycerol 3-phosphate => ACP + 1,2-ditetradecanoyl-sn-glycerol 3-phosphate | cytosol | 2.3.1.51 | - | -
acyl-[acyl-carrier-protein] synthetase  (n-C14:1) | ATP + H+ + ACP + tetradecenoate <=> PPi + AMP + Tetradecenoyl-ACP | cytosol | 6.2.1.20 | - | -
3-oxoacyl-[acyl-carrier-protein] synthase (n-C16:1) | H+ + Malonyl-acyl-carrierprotein- + Tetradecenoyl-ACP => CO2 + ACP + 3-oxo-cis-palm-9-eoyl-[acyl-carrier protein] | cytosol | 2.3.1.41 | - | -
acyl-[acyl-carrier-protein] synthetase  (n-C16:1) | ATP + H+ + ACP + hexadecenoate <=> PPi + AMP + Hexadecenoyl-ACP | cytosol | 6.2.1.20 | - | -
3-oxoacyl-[acyl-carrier-protein] synthase (n-C18:1) | H+ + Malonyl-acyl-carrierprotein- + Hexadecenoyl-ACP => CO2 + ACP + 3-oxo-cis-vacc-11-enoyl-[acyl-carrier protein] | cytosol | 2.3.1.41 | - | -
acyl-[acyl-carrier-protein] synthetase  (n-C18:1) | ATP + H+ + ACP + octadecenoate => PPi + AMP + Octadecenoyl-ACP | cytosol | 6.2.1.20 | - | -
1-octadec-7-enoyl-sn-glycerol 3-phosphate O-acyltransferase (n-C18:1) | Octadecenoyl-ACP + 1-octadec-11-enoyl-sn-glycerol 3-phosphate <=> ACP + 1,2-dioctadec-11-enoyl-sn-glycerol 3-phosphate | cytosol | 2.3.1.51 | - | -
acyl-[acyl-carrier-protein] synthetase  (n-C12:0) | ATP + H+ + ddca + ACP <=> PPi + AMP + Dodecanoyl-ACP | cytosol | 6.2.1.20 | - | -
1-tetradecanoyl-sn-glycerol 3-phosphate O-acyltransferase (n-C12:0) | Dodecanoyl-ACP + 1-dodecanoyl-sn-glycerol 3-phosphate => ACP + 1,2-didodecanoyl-sn-glycerol 3-phosphate | cytosol | 2.3.1.51 | - | -
acyl-[acyl-carrier-protein] synthetase  (n-C8:0) | ATP + H+ + octanoate + ACP <=> PPi + AMP + Octanoyl-ACP | cytosol | 6.2.1.20 | - | -
1-tetradec-7-enoyl-sn-glycerol 3-phosphate O-acyltransferase (n-C14:1) | Tetradecenoyl-ACP + 1-tetradec-7-enoyl-sn-glycerol 3-phosphate <=> ACP + 1,2-ditetradec-7-enoyl-sn-glycerol 3-phosphate | cytosol | 2.3.1.51 | - | -
glycerol-3-phosphate acyltransferase (C14:1) | Glycerol-3-phosphate + Tetradecenoyl-ACP <=> ACP + 1-tetradec-7-enoyl-sn-glycerol 3-phosphate | cytosol | 2.3.1.15 | - | -
glycerol-3-phosphate acyltransferase (C18:1) | Glycerol-3-phosphate + Octadecenoyl-ACP <=> ACP + 1-octadec-11-enoyl-sn-glycerol 3-phosphate | cytosol | 2.3.1.15 | - | -
b-ketoacyl synthetase (Iso-C13:0) | 6 NADPH + 9 H+ + 3 Malonyl-acyl-carrierprotein- + Iso-C7:0 ACP <=> 3 H2O + 6 NADP + 3 CO2 + 3 ACP + Iso-C13:0 ACP | cytosol | 2.3.1.41 | - | -
b-ketoacyl synthetase (Iso-C14:0) | 8 NADPH + 12 H+ + 4 Malonyl-acyl-carrierprotein- + Iso-C6:0 ACP <=> 4 H2O + 8 NADP + 4 CO2 + 4 ACP + Iso-C14:0 ACP | cytosol | 2.3.1.41 | - | -
b-ketoacyl synthetase (Iso-C15:0) | 8 NADPH + 12 H+ + 4 Malonyl-acyl-carrierprotein- + Iso-C7:0 ACP <=> 4 H2O + 8 NADP + 4 CO2 + 4 ACP + iso-C15:0 ACP | cytosol | 2.3.1.41 | - | -
b-ketoacyl synthetase (C15:0) | 10 NADPH + 15 H+ + 5 Malonyl-acyl-carrierprotein- + Fatty Acid (n-C5:0 ACP) <=> 5 H2O + 10 NADP + 5 CO2 + 5 ACP + pentadecanoyl-ACP (n-C15:0ACP) | cytosol | 2.3.1.41 | - | -
b-ketoacyl synthetase (Iso-C16:0) | 10 NADPH + 15 H+ + 5 Malonyl-acyl-carrierprotein- + Iso-C6:0 ACP <=> 5 H2O + 10 NADP + 5 CO2 + 5 ACP + Iso-C16:0 ACP | cytosol | 2.3.1.41 | - | -
b-ketoacyl synthetase (Iso-C17:0) | 10 NADPH + 15 H+ + 5 Malonyl-acyl-carrierprotein- + Iso-C7:0 ACP <=> 5 H2O + 10 NADP + 5 CO2 + 5 ACP + Iso-C17:0 ACP | cytosol | 2.3.1.41 | - | -
b-ketoacyl synthetase (C17:0) | 12 NADPH + 18 H+ + 6 Malonyl-acyl-carrierprotein- + Fatty Acid (n-C5:0 ACP) <=> 6 H2O + 12 NADP + 6 CO2 + 6 ACP + heptadecanoyl-ACP (n-C17:0ACP) | cytosol | 2.3.1.41 | - | -
Lysophospholipase L1 (2-acylglycerophosphotidate, n-C18:1) (periplasm) | H2O + 1-octadec-11-enoyl-sn-glycerol 3-phosphate => H+ + Glycerol-3-phosphate + octadecenoate | cytosol | 3.1.1.5 | - | -
G3POA_BS | Glycerol-3-phosphate + 0.1 Palmitoyl-CoA + 0.03 strcoa + 0.03 Myristoyl-CoA + 0.07 fa11coa + 0.17 fa12coa + 0.01 fa1coa + 0.2 fa3coa + 0.34 fa4coa + 0.05 fa6coa <=> CoA + 0.01 1ag3p_BS | cytosol | 2.3.1.15 | - | -
glycerol-3-phosphate O-acyltransferase | Glycerol-3-phosphate + 0.1 Palmitoyl-CoA + 0.03 strcoa + 0.03 Myristoyl-CoA + 0.07 Iso-C17:0 CoA + 0.17 Anteiso-C17:0 CoA + 0.01 Iso-C14:0 CoA + 0.2 Iso-C15:0 CoA + 0.34 Anteiso-C15:0 CoA + 0.05 Iso-C16:0 CoA <=> CoA + 0.01 1ag3p_BS | cytosol | 2.3.1.15 | - | -
glycerol-3-phosphate acyltransferase (C12:0) | Glycerol-3-phosphate + Dodecanoyl-ACP => ACP + 1-dodecanoyl-sn-glycerol 3-phosphate | cytosol | 2.3.1.15 | - | -
Lysophospholipase L1 (2-acylglycerophosphotidate, n-C12:0) (periplasm) | H2O + 1-dodecanoyl-sn-glycerol 3-phosphate => H+ + Glycerol-3-phosphate + ddca | cytosol | 3.1.1.5 | - | -
glycerol-3-phosphate acyltransferase (C14:0) | Glycerol-3-phosphate + Myristoyl-ACP => ACP + 1-tetradecanoyl-sn-glycerol 3-phosphate | cytosol | 2.3.1.15 | - | -
Lysophospholipase L1 (2-acylglycerophosphotidate, n-C14:0) (periplasm) | H2O + 1-tetradecanoyl-sn-glycerol 3-phosphate => H+ + Glycerol-3-phosphate + Myristic acid | cytosol | 3.1.1.5 | - | -
glycerol-3-phosphate acyltransferase (C16:0) | Glycerol-3-phosphate + Palmitoyl-ACP => ACP + 1-hexadecanoyl-sn-glycerol 3-phosphate | cytosol | 2.3.1.15 | - | -
1-hexadecanoyl-sn-glycerol 3-phosphate O-acyltransferase (n-C16:0) | Palmitoyl-ACP + 1-hexadecanoyl-sn-glycerol 3-phosphate => ACP + 1,2-dihexadecanoyl-sn-glycerol 3-phosphate | cytosol | 2.3.1.51 | - | -
CDP-diacylglycerol synthetase (n-C16:0) | CTP + 1,2-dihexadecanoyl-sn-glycerol 3-phosphate <=> PPi + CDP-1,2-dihexadecanoylglycerol | cytosol | 2.7.7.41 | - | -
Phosphatidylglycerol synthase (n-C16:0) | Glycerol-3-phosphate + CDP-1,2-dihexadecanoylglycerol => CMP + Phosphatidylglycerophosphate dihexadecanoyl | cytosol | 2.7.8.5 | - | -
phosphatidylglycerol phosphate phosphatase (n-C16:0) | H2O + Phosphatidylglycerophosphate dihexadecanoyl => Phosphate + H+ + Phosphatidylglycerol dihexadecanoyl | cytosol | 3.1.3.27 | - | -
Phosphatidylserine syntase (n-C16:0) | L-Serine + CDP-1,2-dihexadecanoylglycerol => CMP + H+ + phosphatidylserine dihexadecanoyl | cytosol | 2.7.8.8 | - | -
Lysophospholipase L1 (2-acylglycerophosphotidate, n-C16:0) (periplasm) | H2O + 1-hexadecanoyl-sn-glycerol 3-phosphate => H+ + Glycerol-3-phosphate + Palmitate | cytosol | 3.1.1.5 | - | -
glycerol-3-phosphate acyltransferase (C16:1) | Glycerol-3-phosphate + Hexadecenoyl-ACP => ACP + 1-hexadec-9-enoyl-sn-glycerol 3-phosphate | cytosol | 2.3.1.15 | - | -
1-hexadec-7-enoyl-sn-glycerol 3-phosphate O-acyltransferase (n-C16:1) | Hexadecenoyl-ACP + 1-hexadec-9-enoyl-sn-glycerol 3-phosphate => ACP + 1,2-dihexadec-9-enoyl-sn-glycerol 3-phosphate | cytosol | 2.3.1.51 | - | -
CDP-diacylglycerol synthetase (n-C16:1) | CTP + 1,2-dihexadec-9-enoyl-sn-glycerol 3-phosphate <=> PPi + CDP-1,2-dihexadec-9-enoylglycerol | cytosol | 2.7.7.41 | - | -
Phosphatidylglycerol synthase (n-C16:1) | Glycerol-3-phosphate + CDP-1,2-dihexadec-9-enoylglycerol <=> CMP + Phosphatidylglycerophosphate dihexadec-9-enoyl | cytosol | 2.7.8.5 | - | -
phosphatidylglycerol phosphate phosphatase (n-C16:1) | H2O + Phosphatidylglycerophosphate dihexadec-9-enoyl => Phosphate + H+ + Phosphatidylglycerol dihexadec-9-enoyl | cytosol | 3.1.3.27 | - | -
Phosphatidylserine syntase (n-C16:1) | L-Serine + CDP-1,2-dihexadec-9-enoylglycerol => CMP + H+ + phosphatidylserine dihexadec-9-enoyl | cytosol | 2.7.8.8 | - | -
Phosphatidylserine decarboxylase (n-C16:1) | 2 H+ + phosphatidylserine dihexadec-9-enoyl <=> CO2 + phosphatidylethanolamine dihexadec-9enoyl | cytosol | 4.1.1.65 | - | -
Lysophospholipase L1 (2-acylglycerophosphotidate, n-C16:1) (periplasm) | H2O + 1-hexadec-9-enoyl-sn-glycerol 3-phosphate => H+ + Glycerol-3-phosphate + hexadecenoate | cytosol | 3.1.1.5 | - | -
glycerol-3-phosphate acyltransferase (C18:0) | Glycerol-3-phosphate + Octadecanoyl-ACP => ACP + 1-octadecanoyl-sn-glycerol 3-phosphate | cytosol | 2.3.1.15 | - | -
1-octadecanoyl-sn-glycerol 3-phosphate O-acyltransferase (n-C18:0) | Octadecanoyl-ACP + 1-octadecanoyl-sn-glycerol 3-phosphate => ACP + 1,2-dioctadecanoyl-sn-glycerol 3-phosphate | cytosol | 2.3.1.51 | - | -
CDP-diacylglycerol synthetase (n-C18:0) | CTP + 1,2-dioctadecanoyl-sn-glycerol 3-phosphate <=> PPi + CDP-1,2-dioctadecanoylglycerol | cytosol | 2.7.7.41 | - | -
Phosphatidylglycerol synthase (n-C18:0) | Glycerol-3-phosphate + CDP-1,2-dioctadecanoylglycerol <=> CMP + Phosphatidylglycerophosphate dioctadecanoyl | cytosol | 2.7.8.5 | - | -
phosphatidylglycerol phosphate phosphatase (n-C18:0) | H2O + Phosphatidylglycerophosphate dioctadecanoyl => Phosphate + H+ + Phosphatidylglycerol dioctadecanoyl | cytosol | 3.1.3.27 | - | -
Phosphatidylserine syntase (n-C18:0) | L-Serine + CDP-1,2-dioctadecanoylglycerol => CMP + H+ + phosphatidylserine dioctadecanoyl | cytosol | 2.7.8.8 | - | -
Phosphatidylserine decarboxylase (n-C18:0) | 2 H+ + phosphatidylserine dioctadecanoyl <=> CO2 + phosphatidylethanolamine dioctadecanoyl | cytosol | 4.1.1.65 | - | -
Lysophospholipase L1 (2-acylglycerophosphotidate, n-C18:0) (periplasm) | H2O + 1-octadecanoyl-sn-glycerol 3-phosphate => H+ + Glycerol-3-phosphate + ocdca | cytosol | 3.1.1.5 | - | -
Phosphatidylglycerol synthase (n-C12:0) | Glycerol-3-phosphate + CDP-1,2-didodecanoylglycerol <=> CMP + Phosphatidylglycerophosphate didodecanoyl | cytosol | 2.7.8.5 | - | -
phosphatidylglycerol phosphate phosphatase (n-C14:0) | H2O + Phosphatidylglycerophosphate didodecanoyl => Phosphate + H+ + Phosphatidylglycerol didodecanoyl | cytosol | 3.1.3.27 | - | -
Phosphatidylglycerol synthase (n-C14:0) | Glycerol-3-phosphate + CDP-1,2-ditetradecanoylglycerol <=> CMP + Phosphatidylglycerophosphate ditetradecanoyl | cytosol | 2.7.8.5 | - | -
phosphatidylglycerol phosphate phosphatase (n-C14:0) | H2O + Phosphatidylglycerophosphate ditetradecanoyl => Phosphate + H+ + Phosphatidylglycerol ditetradecanoyl | cytosol | 3.1.3.27 | - | -
Phosphatidylglycerol synthase (n-C14:1) | Glycerol-3-phosphate + CDP-1,2-ditetradec-7-enoylglycerol <=> CMP + Phosphatidylglycerophosphate ditetradec-7-enoyl | cytosol | 2.7.8.5 | - | -
phosphatidylglycerol phosphate phosphatase (n-C14:1) | H2O + Phosphatidylglycerophosphate ditetradec-7-enoyl => Phosphate + H+ + Phosphatidylglycerol ditetradec-7-enoyl | cytosol | 3.1.3.27 | - | -
Phosphatidylglycerol synthase (n-C18:1) | Glycerol-3-phosphate + CDP-1,2-dioctadec-11-enoylglycerol <=> CMP + Phosphatidylglycerophosphate dioctadec-11-enoyl | cytosol | 2.7.8.5 | - | -
phosphatidylglycerol phosphate phosphatase (n-C18:1) | H2O + Phosphatidylglycerophosphate dioctadec-11-enoyl => Phosphate + H+ + Phosphatidylglycerol dioctadec-11-enoyl | cytosol | 3.1.3.27 | - | -
palmitoyl-glycerol-3-phosphate O-acyltransferase | Glycerol-3-phosphate + Palmitoyl-CoA => CoA + 1-hexadecanoyl-sn-glycerol 3-phosphate | cytosol | 2.3.1.15 | - | -
palmitoyl-1-acylglycerol-3-phosphate O-acyltransferase | Palmitoyl-CoA + 1-hexadecanoyl-sn-glycerol 3-phosphate => CoA + 1,2-dihexadecanoyl-sn-glycerol 3-phosphate | cytosol | 2.3.1.51 | - | -
myristoyl-glycerol-3-phosphate O-acyltransferase | Glycerol-3-phosphate + Myristoyl-CoA => CoA + 1-tetradecanoyl-sn-glycerol 3-phosphate | cytosol | 2.3.1.15 | - | -
myristoyl-1-acylglycerol-3-phosphate O-acyltransferase | Myristoyl-CoA + 1-tetradecanoyl-sn-glycerol 3-phosphate => CoA + 1,2-ditetradecanoyl-sn-glycerol 3-phosphate | cytosol | 2.3.1.51 | - | -
CDP-diacylglycerol synthetase (n-C14:0) | CTP + 1,2-ditetradecanoyl-sn-glycerol 3-phosphate <=> PPi + CDP-1,2-ditetradecanoylglycerol | cytosol | 2.7.7.41 | - | -
Phosphatidylserine syntase (n-C14:0) | L-Serine + CDP-1,2-ditetradecanoylglycerol => CMP + H+ + phosphatidylserine ditetradecanoyl | cytosol | 2.7.8.8 | - | -
Phosphatidylserine decarboxylase (n-C14:0) | 2 H+ + phosphatidylserine ditetradecanoyl <=> CO2 + phosphatidylethanolamine ditetradecanoyl | cytosol | 4.1.1.65 | - | -
isoheptadecanoyl-glycerol-3-phosphate O-acyltransferase | Glycerol-3-phosphate + fa11coa => CoA + 1-isoheptadecanoyl-sn-glycerol 3-phosphate | cytosol | 2.3.1.15 | - | -
isoheptadecanoyl-1-acylglycerol-3-phosphate O-acyltransferase | fa11coa + 1-isoheptadecanoyl-sn-glycerol 3-phosphate => CoA + 1,2-diisoheptadecanoyl-sn-glycerol 3-phosphate | cytosol | 2.3.1.51 | - | -
isoheptadecanoyl-phosphatidate cytidylyltransferase | CTP + 1,2-diisoheptadecanoyl-sn-glycerol 3-phosphate <=> PPi + CDP-1,2-diisoheptadecanoylglycerol | cytosol | 2.7.7.41 | - | -
isoheptadecanoyl-CDPdiacylglycerol-serine O-phosphatidyltransferase | L-Serine + CDP-1,2-diisoheptadecanoylglycerol => CMP + H+ + Diisoheptadecanoylphosphatidylserine | cytosol | 2.7.8.8 | - | -
isoheptadecanoyl-CDPdiacylglycerol:sn-glycerol-3-phosphate 3-phosphatidyltransferase | Glycerol-3-phosphate + CDP-1,2-diisoheptadecanoylglycerol => CMP + Diisoheptadecanoylphosphatidylglycerophosphate | cytosol | 2.7.8.5 | - | -
isoheptadecanoyl-Phosphatidylglycerophosphate phosphohydrolase | H2O + Diisoheptadecanoylphosphatidylglycerophosphate => Phosphate + H+ + Diisoheptadecanoylphosphatidylglycerol | cytosol | 3.1.3.27 | - | -
anteisoheptadecanoyl-glycerol-3-phosphate O-acyltransferase | Glycerol-3-phosphate + fa12coa => CoA + 1-anteisoheptadecanoyl-sn-glycerol 3-phosphate | cytosol | 2.3.1.15 | - | -
anteisoheptadecanoyl-1-acylglycerol-3-phosphate O-acyltransferase | fa12coa + 1-anteisoheptadecanoyl-sn-glycerol 3-phosphate => CoA + 1,2-dianteisoheptadecanoyl-sn-glycerol 3-phosphate | cytosol | 2.3.1.51 | - | -
anteisoheptadecanoyl-phosphatidate cytidylyltransferase | CTP + 1,2-dianteisoheptadecanoyl-sn-glycerol 3-phosphate <=> PPi + CDP-1,2-dianteisoheptadecanoylglycerol | cytosol | 2.7.7.41 | - | -
anteisoheptadecanoyl-CDPdiacylglycerol-serine O-phosphatidyltransferase | L-Serine + CDP-1,2-dianteisoheptadecanoylglycerol => CMP + H+ + Dianteisoheptadecanoylphosphatidylserine | cytosol | 2.7.8.8 | - | -
anteisoheptadecanoyl-CDPdiacylglycerol:sn-glycerol-3-phosphate 3-phosphatidyltransferase | Glycerol-3-phosphate + CDP-1,2-dianteisoheptadecanoylglycerol => CMP + Dianteisoheptadecanoylphosphatidylglycerophosphate | cytosol | 2.7.8.5 | - | -
anteisoheptadecanoyl-Phosphatidylglycerophosphate phosphohydrolase | H2O + Dianteisoheptadecanoylphosphatidylglycerophosphate => Phosphate + H+ + Dianteisoheptadecanoylphosphatidylglycerol | cytosol | 3.1.3.27 | - | -
isotetradecanoyl-glycerol-3-phosphate O-acyltransferase | Glycerol-3-phosphate + fa1coa => CoA + 1-isotetradecanoyl-sn-glycerol 3-phosphate | cytosol | 2.3.1.15 | - | -
isotetradecanoyl-1-acylglycerol-3-phosphate O-acyltransferase | fa1coa + 1-isotetradecanoyl-sn-glycerol 3-phosphate => CoA + 1,2-diisotetradecanoyl-sn-glycerol 3-phosphate | cytosol | 2.3.1.51 | - | -
isotetradecanoyl-phosphatidate cytidylyltransferase | CTP + 1,2-diisotetradecanoyl-sn-glycerol 3-phosphate <=> PPi + CDP-1,2-diisotetradecanoylglycerol | cytosol | 2.7.7.41 | - | -
isotetradecanoyl-CDPdiacylglycerol-serine O-phosphatidyltransferase | L-Serine + CDP-1,2-diisotetradecanoylglycerol => CMP + H+ + Diisotetradecanoylphosphatidylserine | cytosol | 2.7.8.8 | - | -
isotetradecanoyl-CDPdiacylglycerol:sn-glycerol-3-phosphate 3-phosphatidyltransferase | Glycerol-3-phosphate + CDP-1,2-diisotetradecanoylglycerol => CMP + Diisotetradecanoylphosphatidylglycerophosphate | cytosol | 2.7.8.5 | - | -
isotetradecanoyl-Phosphatidylglycerophosphate phosphohydrolase | H2O + Diisotetradecanoylphosphatidylglycerophosphate => Phosphate + H+ + Diisotetradecanoylphosphatidylglycerol | cytosol | 3.1.3.27 | - | -
isopentadecanoyl-glycerol-3-phosphate O-acyltransferase | Glycerol-3-phosphate + fa3coa => CoA + 1-isopentadecanoyl-sn-glycerol 3-phosphate | cytosol | 2.3.1.15 | - | -
isopentadecanoyl-1-acylglycerol-3-phosphate O-acyltransferase | fa3coa + 1-isopentadecanoyl-sn-glycerol 3-phosphate => CoA + 1,2-diisopentadecanoyl-sn-glycerol 3-phosphate | cytosol | 2.3.1.51 | - | -
isopentadecanoyl-phosphatidate cytidylyltransferase | CTP + 1,2-diisopentadecanoyl-sn-glycerol 3-phosphate <=> PPi + CDP-1,2-diisopentadecanoylglycerol | cytosol | 2.7.7.41 | - | -
isopentadecanoyl-CDPdiacylglycerol-serine O-phosphatidyltransferase | L-Serine + CDP-1,2-diisopentadecanoylglycerol => CMP + H+ + Diisopentadecanoylphosphatidylserine | cytosol | 2.7.8.8 | - | -
isopentadecanoyl-CDPdiacylglycerol:sn-glycerol-3-phosphate 3-phosphatidyltransferase | Glycerol-3-phosphate + CDP-1,2-diisopentadecanoylglycerol => CMP + Diisopentadecanoylphosphatidylglycerophosphate | cytosol | 2.7.8.5 | - | -
isopentadecanoyl-Phosphatidylglycerophosphate phosphohydrolase | H2O + Diisopentadecanoylphosphatidylglycerophosphate => Phosphate + H+ + Diisopentadecanoylphosphatidylglycerol | cytosol | 3.1.3.27 | - | -
anteisopentadecanoyl-glycerol-3-phosphate O-acyltransferase | Glycerol-3-phosphate + fa4coa => CoA + 1-anteisopentadecanoyl-sn-glycerol 3-phosphate | cytosol | 2.3.1.15 | - | -
anteisopentadecanoyl-1-acylglycerol-3-phosphate O-acyltransferase | fa4coa + 1-anteisopentadecanoyl-sn-glycerol 3-phosphate => CoA + 1,2-dianteisopentadecanoyl-sn-glycerol 3-phosphate | cytosol | 2.3.1.51 | - | -
anteisopentadecanoyl-phosphatidate cytidylyltransferase | CTP + 1,2-dianteisopentadecanoyl-sn-glycerol 3-phosphate <=> PPi + CDP-1,2-dianteisopentadecanoylglycerol | cytosol | 2.7.7.41 | - | -
anteisopentadecanoyl-CDPdiacylglycerol-serine O-phosphatidyltransferase | L-Serine + CDP-1,2-dianteisopentadecanoylglycerol => CMP + H+ + Dianteisopentadecanoylphosphatidylserine | cytosol | 2.7.8.8 | - | -
anteisopentadecanoyl-CDPdiacylglycerol:sn-glycerol-3-phosphate 3-phosphatidyltransferase | Glycerol-3-phosphate + CDP-1,2-dianteisopentadecanoylglycerol => CMP + Dianteisopentadecanoylphosphatidylglycerophosphate | cytosol | 2.7.8.5 | - | -
anteisopentadecanoyl-Phosphatidylglycerophosphate phosphohydrolase | H2O + Dianteisopentadecanoylphosphatidylglycerophosphate => Phosphate + H+ + Dianteisopentadecanoylphosphatidylglycerol | cytosol | 3.1.3.27 | - | -
isohexadecanoyl-glycerol-3-phosphate O-acyltransferase | Glycerol-3-phosphate + fa6coa => CoA + 1-isohexadecanoyl-sn-glycerol 3-phosphate | cytosol | 2.3.1.15 | - | -
isohexadecanoyl-1-acylglycerol-3-phosphate O-acyltransferase | fa6coa + 1-isohexadecanoyl-sn-glycerol 3-phosphate => CoA + 1,2-diisohexadecanoyl-sn-glycerol 3-phosphate | cytosol | 2.3.1.51 | - | -
isohexadecanoyl-phosphatidate cytidylyltransferase | CTP + 1,2-diisohexadecanoyl-sn-glycerol 3-phosphate <=> PPi + CDP-1,2-diisohexadecanoylglycerol | cytosol | 2.7.7.41 | - | -
isohexadecanoyl-CDPdiacylglycerol-serine O-phosphatidyltransferase | L-Serine + CDP-1,2-diisohexadecanoylglycerol => CMP + H+ + Diisohexadecanoylphosphatidylserine | cytosol | 2.7.8.8 | - | -
isohexadecanoyl-CDPdiacylglycerol:sn-glycerol-3-phosphate 3-phosphatidyltransferase | Glycerol-3-phosphate + CDP-1,2-diisohexadecanoylglycerol => CMP + Diisohexadecanoylphosphatidylglycerophosphate | cytosol | 2.7.8.5 | - | -
isohexadecanoyl-Phosphatidylglycerophosphate phosphohydrolase | H2O + Diisohexadecanoylphosphatidylglycerophosphate => Phosphate + H+ + Diisohexadecanoylphosphatidylglycerol | cytosol | 3.1.3.27 | - | -
2-acyl-glycerophospho-ethanolamine acyltransferase (n-C18:0) | ATP + H+ + ocdca + 2-Acyl-sn-glycero-3-phosphoethanolamine (n-C18:0) => PPi + AMP + phosphatidylethanolamine dioctadecanoyl | cytosol | 2.3.1.40 | - | -
2-acyl-glycerophospho-glycerol acyltransferase (n-C18:0) | ATP + H+ + ocdca + 2-Acyl-sn-glycero-3-phosphoglycerol octadecanoyl => PPi + AMP + Phosphatidylglycerol dioctadecanoyl | cytosol | 2.3.1.40 | - | -
fatty-acid-CoA ligase (octadecanoate transport via vectoral Co-A coupling) | ATP + CoA + H+ + ocdca => PPi + AMP + strcoa | cytosol | 6.2.1.3 | - | -
stearoyl-1-acylglycerol-3-phosphate O-acyltransferase | strcoa + 1-octadecanoyl-sn-glycerol 3-phosphate => CoA + 1,2-dioctadecanoyl-sn-glycerol 3-phosphate | cytosol | 2.3.1.51 | - | -
2-acyl-glycerophospho-ethanolamine acyltransferase (n-C16:1) | ATP + H+ + hexadecenoate + 2-Acyl-sn-glycero-3-phosphoethanolamine hexadec-9-enoyl => PPi + AMP + phosphatidylethanolamine dihexadec-9enoyl | cytosol | 2.3.1.40 | - | -
2-acyl-glycerophospho-glycerol acyltransferase (n-C16:1) | ATP + H+ + hexadecenoate + 2-Acyl-sn-glycero-3-phosphoglycerol hexadec-9-enoyl => PPi + AMP + Phosphatidylglycerol dihexadec-9-enoyl | cytosol | 2.3.1.40 | - | -
fatty-acid-CoA ligase (hexadecenoate transport via vectoral Co-A coupling) | ATP + CoA + H+ + hexadecenoate => PPi + AMP + Hexadecenoyl-CoA | cytosol | 6.2.1.3 | - | -
2-acyl-glycerophospho-ethanolamine acyltransferase (n-C14:0) | ATP + H+ + Myristic acid + 2-Acyl-sn-glycero-3-phosphoethanolamine tetradecanoyl => PPi + AMP + phosphatidylethanolamine ditetradecanoyl | cytosol | 2.3.1.40 | - | -
2-acyl-glycerophospho-glycerol acyltransferase (n-C14:0) | ATP + H+ + Myristic acid + 2-Acyl-sn-glycero-3-phosphoglycerol tetradecanoyl => PPi + AMP + Phosphatidylglycerol ditetradecanoyl | cytosol | 2.3.1.40 | - | -
2-acyl-glycerophospho-ethanolamine acyltransferase (n-C12:0) | ATP + H+ + ddca + 2-Acyl-sn-glycero-3-phosphoethanolamine dodecanoyl => PPi + AMP + phosphatidylethanolamine didodecanoyl | cytosol | 2.3.1.40 | - | -
Phosphatidylserine decarboxylase (n-C12:0) | 2 H+ + phosphatidylserine didodecanoyl <=> CO2 + phosphatidylethanolamine didodecanoyl | cytosol | 4.1.1.65 | - | -
2-acyl-glycerophospho-glycerol acyltransferase (n-C12:0) | ATP + H+ + ddca + 2-Acyl-sn-glycero-3-phosphoglycerol dodecanoyl => PPi + AMP + Phosphatidylglycerol didodecanoyl | cytosol | 2.3.1.40 | - | -
fatty-acid-CoA ligase (dodecanoate transport via vectoral Co-A coupling) | ATP + CoA + H+ + ddca => PPi + AMP + Lauroyl-CoA | cytosol | 6.2.1.3 | - | -
2-acyl-glycerophospho-ethanolamine acyltransferase (n-C18:1) | ATP + H+ + octadecenoate + 2-Acyl-sn-glycero-3-phosphoethanolamine octadec-11-enoyl => PPi + AMP + phosphatidylethanolamine dioctadec-11-enoyl | cytosol | 2.3.1.40 | - | -
Phosphatidylserine decarboxylase (n-C18:1) | 2 H+ + phosphatidylserine dioctadec-11-enoyl <=> CO2 + phosphatidylethanolamine dioctadec-11-enoyl | cytosol | 4.1.1.65 | - | -
2-acyl-glycerophospho-glycerol acyltransferase (n-C18:1) | ATP + H+ + octadecenoate + 2-Acyl-sn-glycero-3-phosphoglycerol octadec-11-enoyl => PPi + AMP + Phosphatidylglycerol dioctadec-11-enoyl | cytosol | 2.3.1.40 | - | -
fatty-acid-CoA ligase (octadecenoate transport via vectoral Co-A coupling) | ATP + CoA + H+ + octadecenoate => PPi + AMP + Octadecenoyl-CoA | cytosol | 6.2.1.3 | - | -
Lysophospholipase L1 (2-acylglycerophosphotidate, n-C14:1) (periplasm) | H2O + 1-tetradec-7-enoyl-sn-glycerol 3-phosphate => H+ + Glycerol-3-phosphate + tetradecenoate | cytosol | 3.1.1.5 | - | -
2-acyl-glycerophospho-ethanolamine acyltransferase (n-C14:1) | ATP + H+ + tetradecenoate + 2-Acyl-sn-glycero-3-phosphoethanolamine tetradec-7-enoyl => PPi + AMP + phosphatidylethanolamine ditetradec-7-enoyl | cytosol | 2.3.1.40 | - | -
Phosphatidylserine decarboxylase (n-C14:1) | 2 H+ + phosphatidylserine ditetradec-7-enoyl <=> CO2 + phosphatidylethanolamine ditetradec-7-enoyl | cytosol | 4.1.1.65 | - | -
2-acyl-glycerophospho-glycerol acyltransferase (n-C14:1) | ATP + H+ + tetradecenoate + 2-Acyl-sn-glycero-3-phosphoglycerol tetradec-7-enoyl => PPi + AMP + Phosphatidylglycerol ditetradec-7-enoyl | cytosol | 2.3.1.40 | - | -
fatty-acid-CoA ligase (tetradecenoate transport via vectoral Co-A coupling) | ATP + CoA + H+ + tetradecenoate => PPi + AMP + Tetradecenoyl-CoA | cytosol | 6.2.1.3 | - | -
CDP-diacylglycerol synthetase (n-C14:1) | CTP + 1,2-ditetradec-7-enoyl-sn-glycerol 3-phosphate <=> PPi + CDP-1,2-ditetradec-7-enoylglycerol | cytosol | 2.7.7.41 | - | -
Phosphatidylserine syntase (n-C14:1) | L-Serine + CDP-1,2-ditetradec-7-enoylglycerol => CMP + H+ + phosphatidylserine ditetradec-7-enoyl | cytosol | 2.7.8.8 | - | -
CDP-diacylglycerol synthetase (n-C12:0) | CTP + 1,2-didodecanoyl-sn-glycerol 3-phosphate <=> PPi + CDP-1,2-didodecanoylglycerol | cytosol | 2.7.7.41 | - | -
Phosphatidylserine syntase (n-C12:0) | L-Serine + CDP-1,2-didodecanoylglycerol => CMP + H+ + phosphatidylserine didodecanoyl | cytosol | 2.7.8.8 | - | -
CDP-diacylglycerol synthetase (n-C18:1) | CTP + 1,2-dioctadec-11-enoyl-sn-glycerol 3-phosphate <=> PPi + CDP-1,2-dioctadec-11-enoylglycerol | cytosol | 2.7.7.41 | - | -
Phosphatidylserine syntase (n-C18:1) | L-Serine + CDP-1,2-dioctadec-11-enoylglycerol => CMP + H+ + phosphatidylserine dioctadec-11-enoyl | cytosol | 2.7.8.8 | - | -
3-oxoacyl-[acyl-carrier-protein] reductase (n-C18:1) | NADPH + H+ + 3-oxo-cis-vacc-11-enoyl-[acyl-carrier protein] => NADP + (R)-3-hydroxy-cis-vacc-11-enoyl-[acyl-carrier protein] | cytosol | 1.1.1.100 | - | -
3-oxoacyl-[acyl-carrier-protein] reductase (n-C16:1) | NADPH + H+ + 3-oxo-cis-palm-9-eoyl-[acyl-carrier protein] => NADP + (R)-3-hydroxy-cis-palm-9-eoyl-[acyl-carrier protein] | cytosol | 1.1.1.100 | - | -
3-oxoacyl-[acyl-carrier-protein] reductase (n-C18:0) | NADPH + H+ + 3-Oxooctadecanoyl-[acyl-carrier protein] => NADP + R-3-Hydroxyoctadecanoyl-acyl-carrierprotein- | cytosol | 1.1.1.100 | - | -
b-ketoacyl synthetase (n-C14:0) | 12 NADPH + Acetyl-CoA + 17 H+ + 6 Malonyl-CoA => 5 H2O + 12 NADP + 7 CoA + 6 CO2 + Myristic acid | cytosol | 2.3.1.41 | - | -
Acetyl-CoA:carbon-dioxide ligase (ADP-forming) | Acetyl-CoA + Carboxybiotin-carboxyl-carrier protein => Malonyl-CoA + Holo-[carboxylase] | cytosol | 6.4.1.2 | - | -
KAS1 | 10 NADPH + 14 H+ + 5 Malonyl-CoA + Isobutyryl-CoA => 4 H2O + 10 NADP + 6 CoA + 5 CO2 + fa1 | cytosol | 2.3.1.41 | - | -
FACOAL140(ISO) | ATP + CoA + H+ + fa1 => PPi + AMP + fa1coa | cytosol | 6.2.1.3 | - | -
fatty-acid--CoA ligase (Iso-C14:0) | ATP + CoA + H+ + fa1 => PPi + AMP + Iso-C14:0 CoA | cytosol | 6.2.1.3 | - | -
KAS11 | 12 NADPH + 17 H+ + 6 Malonyl-CoA + Isovaleryl-CoA => 5 H2O + 12 NADP + 7 CoA + 6 CO2 + fa11 | cytosol | 2.3.1.41 | - | -
FACOAL170(ISO) | ATP + CoA + H+ + fa11 => PPi + AMP + fa11coa | cytosol | 6.2.1.3 | - | -
fatty-acid--CoA ligase (Iso-C17:0) | ATP + CoA + H+ + fa11 => PPi + AMP + Iso-C17:0 CoA | cytosol | 6.2.1.3 | - | -
KAS12 | 12 NADPH + 17 H+ + 6 Malonyl-CoA + 2-Methylbutyryl-CoA => 5 H2O + 12 NADP + 7 CoA + 6 CO2 + fa12 | cytosol | 2.3.1.41 | - | -
FACOAL170(anteiso) | ATP + CoA + H+ + fa12 => PPi + AMP + fa12coa | cytosol | 6.2.1.3 | - | -
fatty-acid--CoA ligase (anteiso-C17:0) | ATP + CoA + H+ + fa12 => PPi + AMP + Anteiso-C17:0 CoA | cytosol | 6.2.1.3 | - | -
KAS3 | 10 NADPH + 14 H+ + 5 Malonyl-CoA + Isovaleryl-CoA => 4 H2O + 10 NADP + 6 CoA + 5 CO2 + fa3 | cytosol | 2.3.1.41 | - | -
FACOAL150(ISO) | ATP + CoA + H+ + fa3 => PPi + AMP + fa3coa | cytosol | 6.2.1.3 | - | -
fatty-acid--CoA ligase (Iso-C15:0) | ATP + CoA + H+ + fa3 => PPi + AMP + Iso-C15:0 CoA | cytosol | 6.2.1.3 | - | -
KAS4 | 10 NADPH + 14 H+ + 5 Malonyl-CoA + 2-Methylbutyryl-CoA => 4 H2O + 10 NADP + 6 CoA + 5 CO2 + fa4 | cytosol | 2.3.1.41 | - | -
FACOAL150(anteiso) | ATP + CoA + H+ + fa4 => PPi + AMP + fa4coa | cytosol | 6.2.1.3 | - | -
fatty-acid--CoA ligase (anteiso-C15:0) | ATP + CoA + H+ + fa4 => PPi + AMP + Anteiso-C15:0 CoA | cytosol | 6.2.1.3 | - | -
KAS6 | 12 NADPH + 17 H+ + 6 Malonyl-CoA + Isobutyryl-CoA => 5 H2O + 12 NADP + 7 CoA + 6 CO2 + fa6 | cytosol | 2.3.1.41 | - | -
FACOAL160(ISO) | ATP + CoA + H+ + fa6 => PPi + AMP + fa6coa | cytosol | 6.2.1.3 | - | -
fatty-acid--CoA ligase (Iso-C16:0) | ATP + CoA + H+ + fa6 => PPi + AMP + Iso-C16:0 CoA | cytosol | 6.2.1.3 | - | -
b-ketoacyl synthetase (Anteiso-C17:1) | 11 NADPH + 16 H+ + 6 Malonyl-CoA + 2-Methylbutyryl-CoA <=> 5 H2O + 11 NADP + 7 CoA + 6 CO2 + Fatty acid (Anteiso-C17:1) | cytosol | 2.3.1.41 | - | -
fatty-acid--CoA ligase (anteiso-C17:1) | ATP + CoA + Fatty acid (Anteiso-C17:1) => PPi + AMP + Anteiso-C17:1 CoA | cytosol | 6.2.1.3 | - | -
b-ketoacyl synthetase (n-C18:0) | 16 NADPH + Acetyl-CoA + 23 H+ + 8 Malonyl-CoA => 7 H2O + 16 NADP + 9 CoA + 8 CO2 + ocdca | cytosol | 2.3.1.41 | - | -
b-ketoacyl synthetase (n-C18:1) | 15 NADPH + Acetyl-CoA + 22 H+ + 8 Malonyl-CoA => 7 H2O + 15 NADP + 9 CoA + 8 CO2 + octadecenoate | cytosol | 2.3.1.41 | - | -
b-ketoacyl synthetase (Iso-C16:1) | 11 NADPH + 16 H+ + 6 Malonyl-CoA + Isobutyryl-CoA <=> 5 H2O + 11 NADP + 7 CoA + 6 CO2 + Fatty acid (Iso-C16:1) | cytosol | 2.3.1.41 | - | -
fatty-acid--CoA ligase (Iso-C16:1) | ATP + CoA + Fatty acid (Iso-C16:1) => PPi + AMP + Iso-C16:1 CoA | cytosol | 6.2.1.3 | - | -
b-ketoacyl synthetase (n-C16:1) | 13 NADPH + Acetyl-CoA + 19 H+ + 7 Malonyl-CoA => 6 H2O + 13 NADP + 8 CoA + 7 CO2 + hexadecenoate | cytosol | 2.3.1.41 | - | -
b-ketoacyl synthetase (Iso-C17:1) | 11 NADPH + 16 H+ + 6 Malonyl-CoA + Isovaleryl-CoA <=> 5 H2O + 11 NADP + 7 CoA + 6 CO2 + Fatty acid (Iso-C17:1) | cytosol | 2.3.1.41 | - | -
fatty-acid--CoA ligase (Iso-C17:1) | ATP + CoA + Fatty acid (Iso-C17:1) => PPi + AMP + Iso-C17:1 CoA | cytosol | 6.2.1.3 | - | -
Biomass_Bacteria | 54.613 H2O + 59.98 ATP + 0.001787 NAD + 4.5e-05 NADH + 0.000335 NADPH + 0.000112 NADP + 0.000168 CoA + 0.01128 NH3 + 0.000223 FAD + 0.000223 Pyridoxal phosphate + 0.000223 S-Adenosyl-L-methionine + 0.000279 Acetyl-CoA + 0.2557 L-Glutamate + 0.000223 Heme + 0.003008 Mn2+ + 0.5953 Glycine + 0.003008 Zn2+ + 0.4991 L-Alanine + 0.2091 GTP + 0.3334 L-Lysine + 0.2342 L-Aspartate + 0.000223 GSH + 0.00376 Sulfate + 0.2874 L-Arginine + 0.1298 CTP + 0.2557 L-Glutamine + 0.2097 L-Serine + 0.000223 TPP + 0.003008 Cu2+ + 0.1493 L-Methionine + 0.1401 UTP + 0.004512 Ca2+ + 0.05523 L-Tryptophan + 0.18 L-Phenylalanine + 0.134 L-Tyrosine + 3.1e-05 Malonyl-CoA + 9.8e-05 Succinyl-CoA + 0.08899 L-Cysteine + 0.000223 Tetrahydrofolate + 0.004512 Cl- + 0.4378 L-Leucine + 0.02481 dATP + 0.03327 Putrescine + 0.0921 L-Histidine + 0.000223 5-10-Methylenetetrahydrofolate + 0.2148 L-Proline + 0.2342 L-Asparagine + 0.003008 Co2+ + 0.4119 L-Valine + 0.2465 L-Threonine + 0.000223 10-Formyltetrahydrofolate + 0.000223 Chorismate + 0.000223 Riboflavin + 0.02561 dGTP + 0.007519 Mg + 0.006744 Spermidine + 0.2823 L-Isoleucine + 0.000223 5-Methyltetrahydrofolate + 0.02561 dCTP + 0.02481 TTP + 0.000223 Siroheme + 5.5e-05 Bactoprenyl diphosphate + 0.006767 Fe2+ + 0.006767 fe3 + 0.001345 two linked disacharide tripeptide murein units (uncrosslinked, middle of chain) + 0.000605 two disacharide linked murein units, tripeptide crosslinked tetrapeptide (A2pm->D-ala) (middle of chain) + 0.005381 two linked disacharide tetrapeptide murein units (uncrosslinked, middle of chain) + 0.005448 two disacharide linked murein units, tetrapeptide corsslinked tetrapeptide (A2pm->D-ala) (middle of chain) + 0.000673 three disacharide linked murein units (tetrapeptide crosslinked tetrapeptide (A2pm->D-ala) & tetrapeptide corsslinked tetrapeptide (A2pm->D-ala)) (middle of chain) => 59.81 ADP + 58.8062 Phosphate + 0.7498 PPi + 59.81 H+ + Biomass | cytosol | - | - | -
biotin-carboxyl-carrier-protein:carbon-dioxide ligase (ADP-forming) | ATP + H2CO3 + Holo-[carboxylase] <=> ADP + Phosphate + H+ + Carboxybiotin-carboxyl-carrier protein | cytosol | 6.3.4.14 | - | -
Enoyl-CoA hydratase/aldolase | H2O + 4-Coumaroyl-CoA <=> Acetyl-CoA + p-Hydroxybenzaldehyde | cytosol | - | - | -
4-hydroxybenzoyl-CoA formation | H2O + NAD + CoA + 4-Coumaroyl-CoA <=> NADH + Acetyl-CoA + H+ + 4-hydroxybenoyl-CoA | cytosol | - | - | -
4-hydroxybenzoate formation | H2O + 4-hydroxybenoyl-CoA <=> CoA + H+ + 4-Hydroxybenzoate | cytosol | - | - | -
4-hydroxy-benzyl-alcohol dehydrogenase | NAD + 4-Hydroxy-benzylalcohol <=> NADH + H+ + p-Hydroxybenzaldehyde | cytosol | - | - | -
TMDSf | 5-10-Methylenetetrahydrofolate + dUMP + FMNH2 <=> FMN + Tetrahydrofolate + dTMP | cytosol | 2.1.1.45 | - | -
5,6,7,8-Tetrahydrofolate:NAD+ oxidoreductase | NAD + Tetrahydrofolate => NADH + 3 H+ + Folate | cytosol | 1.5.1.3 | - | -
5,6,7,8-Tetrahydrofolate:NADP+ oxidoreductase | NADP + Tetrahydrofolate => NADPH + 3 H+ + Folate | cytosol | 1.5.1.3 | - | -
Hypothetical enzyme | H2O + Pyruvate + Glyceraldehyde3-phosphate => Phosphate + CO2 + 1-Deoxy-D-xylulose | cytosol | - | - | -
thiazole synthesis from xylulose | L-Tyrosine + L-Cysteine + 1-Deoxy-D-xylulose => H2O + CO2 + NH3 + Pyruvate + 2 H+ + 4-Methyl-5--2-hydroxyethyl-thiazole + 4-Hydroxy-benzylalcohol | cytosol | - | - | -
rxn90004 | Pyruvate + dCTP <=> Phosphoenolpyruvate + dCDP | cytosol | 2.7.1.40 | - | -
ITP:pyruvate O2-phosphotransferase | Phosphoenolpyruvate + IDP => Pyruvate + ITP | cytosol | 2.7.1.40 | - | -
rxn90005 | Pyruvate + TTP <=> Phosphoenolpyruvate + dTDP | cytosol | 2.7.1.40 | - | -
ITP:D-fructose-6-phosphate 1-phosphotransferase | ITP + D-fructose-6-phosphate => IDP + D-fructose-1,6-bisphosphate | cytosol | 2.7.1.11 | - | -
ITP:Sedoheptulose 7-phosphate 1-phosphotransferase | ITP + Sedoheptulose7-phosphate => IDP + Sedoheptulose 1,7-bisphosphate | cytosol | 2.7.1.11 | - | -
UTP:D-fructose-6-phosphate 1-phosphotransferase | UTP + D-fructose-6-phosphate => UDP + D-fructose-1,6-bisphosphate | cytosol | 2.7.1.11 | - | -
UTP:Sedoheptulose 7-phosphate 1-phosphotransferase | UTP + Sedoheptulose7-phosphate => UDP + Sedoheptulose 1,7-bisphosphate | cytosol | 2.7.1.11 | - | -
UDP-N-acetylglucosamine diphosphorylase | UTP + N-Acetyl-D-glucosamine1-phosphate <=> PPi + UDP-N-acetyl-D-galactosamine | cytosol | 2.7.7.23 | - | -
UDP-N-acetyl-D-galactosamine pyrophosphohydrolase (periplasm) | H2O + UDP-N-acetyl-D-galactosamine => UMP + N-Acetyl-D-galactosamine 1-phosphate | cytosol | 3.6.1.45 | - | -
UDPMurAc(oyl-L-Ala-D-gamma-Glu-L-Lys-D-Ala-D-Ala):undecaprenyl- | Undecaprenylphosphate + UDP-N-acetylmuramoyl-L-alanyl-D-glutamyl-L-lysyl-D-alanyl-D-alanine <=> UMP + N-acetylmuramoyl-L-alanyl-D-glutamyl-L-lysyl-D-alanyl-D-alanine-diphosphoundecaprenol | cytosol | 2.7.8.13 | - | -
(S)-2-Aceto-2-hydroxybutanoate pyruvate-lyase (carboxylating) | 2-Oxobutyrate + 2-Hydroxyethyl-ThPP => TPP + 2-Aceto-2-hydroxybutanoate | cytosol | 2.2.1.6 | - | -
D-xylulose-5-phosphate:thiamin diphosphate | TPP + D-Xylulose5-phosphate <=> Glyceraldehyde3-phosphate + 2-(1,2-Dihydroxyethyl)-TPP | cytosol | 2.2.1.1, 2.2.1.3 | - | -
D-Sedoheptulose-7-phosphate:thiamin diphosphate | TPP + Sedoheptulose7-phosphate <=> ribose-5-phosphate + 2-(1,2-Dihydroxyethyl)-TPP | cytosol | 2.2.1.1 | - | -
thiamin diphosphatase, extracellular | 2 H2O + TPP => 2 Phosphate + 2 H+ + Thiamin | cytosol | 3.1.3.2 | - | -